One subsystem of 180164.11 (emmamglass/ProbioticsAndWomensHealth), a genome-scale metabolic model of Blautia schinkii: 18 reactions and 22 genes.
The model file names no subsystems; reactions are grouped by the subsystem or pathway that their identifiers have in BiGG, VMH, KEGG or MetaCyc, so a group may be only a fragment of its pathway.
Identifiers like cbn:CbC4_2516 are KEGG genes, often of other species, which seem to stand in for this genome's matching genes.

reaction | equation | compartment | EC | gene rule | PMID
NAD diphosphatase | H2O + NAD => Nicotinamide ribonucleotide + AMP + 2 H+ | cytosol | 3.6.1.22, 3.6.1.9 | cbn:CbC4_2516 or rum:CK1_37520 | -
Atp:Nicotinamide-Nucleotide Adenylyltransferase, Nucleus | ATP + Nicotinamide ribonucleotide <=> NAD + PPi | cytosol | 2.7.7.1, 2.7.7.18 | bfi:CIY_18840 or blab:EYS05_16150 or mul:MUL_3692 | -
Nicotinamide ribonucleotide phosphohydrolase | H2O + Nicotinamide ribonucleotide <=> Phosphate + N-Ribosylnicotinamide | cytosol | 3.1.3.5 | bpro:PMF13cell1_04066 or gpa:GPA_27650 or emt:CPZ25_014430 or rum:CK1_15080 or bana:BARAN1_0251 | -
N-Ribosylnicotinamide:orthophosphate ribosyltransferase | N-Ribosylnicotinamide + Phosphate <=> H+ + Nicotinamide + Ribose 1-phosphate | cytosol | 2.4.2.1 | blab:EYS05_07315 | -
Nicotinamidase | H2O + Nicotinamide <=> NH3 + Niacin | cytosol | 3.5.1.19, 3.5.1.4 | blab:EYS05_07535 | -
Nicotinate D-ribonucleoside:orthophosphate ribosyltransferase | Nicotinate D-ribonucleoside + Phosphate <=> H+ + Niacin + Ribose 1-phosphate | cytosol | 2.4.2.1 | blab:EYS05_07315 | -
Nicotinate Phosphoribosyltransferase | PPi + Nicotinate ribonucleotide <=> PRPP + Niacin | cytosol | 2.4.2.11 | rum:CK1_30470 or aaxa:NCTC10138_01451 | -
nicotinate:NADP+ 6-oxidoreductase (hydroxylating) | H2O + NADP + Niacin <=> 6-Hydroxynicotinate + NADPH + H+ | cytosol | 1.17.1.5 | dti:Desti_0416 | -
N-ribosylnicotinamide ribohydrolase | H2O + N-Ribosylnicotinamide => H+ + Nicotinamide + beta-D-Ribofuranose | cytosol | 3.2.2.-, 3.2.2.1 | blab:EYS05_03710 | -
Nicotinamide-D-ribonucleotide amidohydrolase | H2O + Nicotinamide ribonucleotide <=> NH3 + Nicotinate ribonucleotide | cytosol | 3.5.1.42 | blab:EYS05_16225 | -
Deamino-NAD+ nucleotidohydrolase | Deamido-NAD + H2O <=> Nicotinate ribonucleotide + AMP + 2 H+ | cytosol | 3.6.1.22, 3.6.1.9 | cbn:CbC4_2516 or rum:CK1_37520 | -
Atp:Nicotinamide-Nucleotide Adenylyltransferase, Nucleus | ATP + Nicotinate ribonucleotide => PPi + Deamido-NAD | cytosol | 2.7.7.1, 2.7.7.18 | bfi:CIY_18840 or blab:EYS05_16150 or mul:MUL_3692 | -
Nad(+) Synthase (Glutamine-Hydrolysing) | H2O + ATP + L-Glutamine + Deamido-NAD => NAD + PPi + AMP + L-Glutamate + 2 H+ | cytosol | 6.3.5.1 | rum:CK1_36720 | -
Nicotinate D-ribonucleotide phosphohydrolase | H2O + Nicotinate ribonucleotide => Phosphate + Nicotinate D-ribonucleoside | cytosol | 3.1.3.5 | bpro:PMF13cell1_04066 or gpa:GPA_27650 or emt:CPZ25_014430 or rum:CK1_15080 or bana:BARAN1_0251 | -
2,5-Dihydroxypyridine:Oxygen 5,6-Oxidoreductase | 2,5-Dihydroxypyridine + O2 => N-Formyl maleamic acid + H+ | cytosol | 1.13.11.9 | dca:Desca_0623 | -
L-Aspartate Oxidase | O2 + L-Aspartate => H2O2 + Iminoaspartate | cytosol | 1.4.3.16 | rum:CK1_18040 | -
Quinolinate Synthase | Iminoaspartate + Glycerone-phosphate => Quinolinate + 2 H2O + Phosphate + H+ | cytosol | 2.5.1.72 | blab:EYS05_00775 | -
Rxnbwi-19.X | ATP + NAD <=> NADP + ADP + H+ | cytosol | 2.7.1.23 | rum:CK1_01990 | -

Genes: blab:EYS05_07535, blab:EYS05_07315, cbn:CbC4_2516, rum:CK1_37520, bfi:CIY_18840, blab:EYS05_16150, mul:MUL_3692, rum:CK1_30470, aaxa:NCTC10138_01451, dti:Desti_0416, rum:CK1_36720, bpro:PMF13cell1_04066, gpa:GPA_27650, emt:CPZ25_014430, rum:CK1_15080, bana:BARAN1_0251, blab:EYS05_00775, dca:Desca_0623, blab:EYS05_16225, rum:CK1_18040, rum:CK1_01990, blab:EYS05_03710

Subsystem: Nicotinate and nicotinamide metabolism